KBase model GCF_000217795.1: Nicotinate and nicotinamide metabolism
Organism: Thermodesulfatator indicus DSM 15286
11 reactions and 9 genes.
The model file names no subsystems; reactions are grouped by the subsystem or pathway that their identifiers have in BiGG, VMH, KEGG or MetaCyc, so a group may be only a fragment of its pathway.

reaction | equation | compartment | EC | gene rule | PMID
rxn01646_c0: N-Ribosylnicotinamide:orthophosphate ribosyltransferase | Phosphate + N-Ribosylnicotinamide <=> H+ + Nicotinamide + Ribose 1-phosphate | cytosol | 2.4.2.1 | THEIN_RS00085 | -
rxn01647_c0: Nicotinate D-ribonucleoside:orthophosphate ribosyltransferase | Phosphate + Nicotinate D-ribonucleoside <=> H+ + Niacin + Ribose 1-phosphate | cytosol | 2.4.2.1 | THEIN_RS00085 | -
rxn01265_c0: Nicotinate D-ribonucleotide:diphosphate phosphoribosyltransferase | PPi + Nicotinate ribonucleotide <=> PRPP + Niacin | cytosol | 2.4.2.11 | THEIN_RS05670 | -
rxn02402_c0: Nicotinate-nucleotide:pyrophosphate phosphoribosyltransferase (carboxylating) | H+ + PRPP + Quinolinate => CO2 + PPi + Nicotinate ribonucleotide | cytosol | 2.4.2.19 | THEIN_RS09185 | -
rxn02155_c0: ATP:nicotinamide-nucleotide adenylyltransferase | ATP + Nicotinate ribonucleotide <=> PPi + Deamido-NAD | cytosol | 2.7.7.1, 2.7.7.18 | THEIN_RS08640 | -
rxn00190_c0: Deamido-NAD+:L-glutamine amido-ligase (AMP-forming) | H2O + ATP + L-Glutamine + Deamido-NAD => NAD + PPi + AMP + L-Glutamate + 2 H+ | cytosol | 6.3.5.1 | THEIN_RS04230 | -
rxn00138_c0: deamido-NAD+:ammonia ligase (AMP-forming) | ATP + NH3 + Deamido-NAD => NAD + PPi + AMP + 2 H+ | cytosol | 6.3.1.5, 6.3.5.1 | THEIN_RS04230 | -
rxn00105_c0: ATP:nicotinamide-nucleotide adenylyltransferase | ATP + Nicotinamide ribonucleotide <=> NAD + PPi | cytosol | 2.7.7.1, 2.7.7.18 | THEIN_RS10295 | -
rxn00077_c0: ATP:NAD+ 2'-phosphotransferase | ATP + NAD <=> NADP + ADP + H+ | cytosol | 2.7.1.23 | THEIN_RS04670 | -
rxn00338_c0: L-aspartate:oxygen oxidoreductase | O2 + L-Aspartate => H2O2 + H+ + Iminoaspartate | cytosol | 1.4.3.16 | THEIN_RS01010 | -
rxn02988_c0: glycerone phosphate:iminosuccinate alkyltransferase (cyclizing) | Glycerone-phosphate + Iminoaspartate => 2 H2O + Phosphate + Quinolinate | cytosol | 2.5.1.72 | THEIN_RS03980 | -

Genes: THEIN_RS03980, THEIN_RS04230, THEIN_RS09185, THEIN_RS08640, THEIN_RS00085, THEIN_RS10295, THEIN_RS05670, THEIN_RS04670, THEIN_RS01010